AGORA 1.03 Micromonospora aurantiaca ATCC 27029: Pentose and glucuronate interconversions
Organism: Micromonospora aurantiaca ATCC 27029
12 reactions and 16 genes.

1. L-arabinitol:NADP oxidoreductase (ABTOXy)
   L-arabinitol + Nicotinamide adenine dinucleotide phosphate ⇌ L-arabinose + proton + Nicotinamide adenine dinucleotide phosphate - reduced  (cytosol)
   Genes: g.2745.peg.72 or g.2745.peg.475

2. L-arabinose isomerase (ARAI), EC 5.3.1.4, 5.3.1.5
   L-arabinose ⇌ L-Ribulose  (cytosol)
   Genes: g.2745.peg.2012 or (g.2745.peg.702 or g.2745.peg.99)

3. 2-dehydro-3-deoxygluconokinase (DDGLK), EC 2.7.1.178, 2.7.1.45
   2-Dehydro-3-deoxy-D-gluconate + ATP → 2-Dehydro-3-deoxy-D-gluconate 6-phosphate + ADP + proton  (cytosol)
   Genes: 644283.3.peg.469

4. glucuronate isomerase (D-glucuronate) (GUI1), EC 5.3.1.12
   D-glucuronate ⇌ D-Fructuronate  (cytosol)
   Genes: g.2745.peg.2466

5. Mannonate oxidoreductase (MANAO), EC 1.1.1.57
   D-Mannonate + Nicotinamide adenine dinucleotide ⇌ D-Fructuronate + proton + Nicotinamide adenine dinucleotide - reduced  (cytosol)
   Genes: g.2745.peg.2347

6. glucuronate isomerase (D-galacturonate) (GUI2), EC 5.3.1.12
   D-Galacturonate ⇌ D-Tagaturonate  (cytosol)
   Genes: g.2745.peg.2466

7. L-ribulose-5-phosphate 3-epimerase (RB5PE)
   L-Ribulose 5-phosphate ⇌ L-Xylulose 5-phosphate  (cytosol)
   Genes: 644283.3.peg.3493

8. Ribulose isomerase, irreversible (RBLIi)
   D-ribulose → D-Arabinose  (cytosol)
   Genes: unknown gene

9. L-ribulose-phosphate 4-epimerase (RBP4E), EC 5.1.3.4
   L-Ribulose 5-phosphate ⇌ D-xylulose 5-phosphate(2-)  (cytosol)
   Genes: g.2745.peg.2338

10. Rhamnulose-1-phosphate aldolase (xylulose-1-phosphate) (RMPA2)
   L-Xylulose 1-phosphate → Dihydroxyacetone phosphate + glycolaldehyde  (cytosol)
   Genes: g.2745.peg.560

11. UDPglucoseNAD+ oxidoreductase (UDPGDr)
   Water + 2 Nicotinamide adenine dinucleotide + UDPglucose ⇌ 3 proton + 2 Nicotinamide adenine dinucleotide - reduced + UDP-D-glucuronate  (cytosol)
   Genes: g.2745.peg.1267 or g.2745.peg.6042

12. xylose isomerase (XYLI1), EC 5.3.1.5
   aldehydo-D-xylose ⇌ D-xylulose  (cytosol)
   Genes: g.2745.peg.4042 or (g.2745.peg.3732 or g.2745.peg.2645)